Metabolic pathways - Fructilactobacillus ixorae (part 1 of 3)
KEGG pathway fix01100
Organism: Fructilactobacillus ixorae (Prokaryotes > Bacteria > Bacilli > Fructilactobacillus)
The steps and any description are KEGG's general ones. This genome's genes are matched to them by orthology.
Class: Pathway map

## Fatty acid biosynthesis, elongation (module M00083, complete in this genome)
(1) Acetyl-[acyl-carrier protein] + Malonyl-[acyl-carrier protein] <=> Acetoacetyl-[acp]. Acetyl-[acyl-carrier protein] + Malonyl-[acyl-carrier protein] <=> Acetoacetyl-[acp] + CO2 + Acyl-carrier protein (R04355, EC 2.3.1.179). Catalysed by 3-oxoacyl-[acyl-carrier-protein] synthase II: fabF (M8332_00805).
(2) Acetoacetyl-[acp] <=> (3R)-3-Hydroxybutanoyl-[acyl-carrier protein]. (3R)-3-Hydroxybutanoyl-[acyl-carrier protein] + NADP+ <=> Acetoacetyl-[acp] + NADPH + H+ (R04533, EC 1.1.1.100). Catalysed by 3-oxoacyl-[acyl-carrier protein] reductase: M8332_00800.
(3) (3R)-3-Hydroxybutanoyl-[acyl-carrier protein] <=> But-2-enoyl-[acyl-carrier protein]. (3R)-3-Hydroxybutanoyl-[acyl-carrier protein] <=> But-2-enoyl-[acyl-carrier protein] + H2O (R04428, EC 4.2.1.59). Catalysed by 3-hydroxyacyl-[acyl-carrier-protein] dehydratase: fabZ (M8332_00780), M8332_00815.
(4) But-2-enoyl-[acyl-carrier protein] <=> Butyryl-[acp]. Butyryl-[acp] + NAD+ <=> But-2-enoyl-[acyl-carrier protein] + NADH + H+ (R04429, EC 1.3.1.9). Catalysed by enoyl-[acyl-carrier protein] reductase I: fabI (M8332_00835); enoyl-[acyl-carrier protein] reductase II: M8332_05495. Alternatively: Butyryl-[acp] + NADP+ <=> But-2-enoyl-[acyl-carrier protein] + NADPH + H+ (R04430, EC 1.3.1.10). Catalysed by enoyl-[acyl-carrier protein] reductase I: fabI.
(5) Butyryl-[acp] + Malonyl-[acyl-carrier protein] <=> 3-Oxohexanoyl-[acp]. Butyryl-[acp] + Malonyl-[acyl-carrier protein] <=> 3-Oxohexanoyl-[acp] + CO2 + Acyl-carrier protein (R04952, EC 2.3.1.179). Catalysed by 3-oxoacyl-[acyl-carrier-protein] synthase II: fabF.
(6) 3-Oxohexanoyl-[acp] <=> (3R)-3-Hydroxyhexanoyl-[acyl-carrier protein]. (3R)-3-Hydroxyhexanoyl-[acyl-carrier protein] + NADP+ <=> 3-Oxohexanoyl-[acp] + NADPH + H+ (R04953, EC 1.1.1.100). Catalysed by 3-oxoacyl-[acyl-carrier protein] reductase: M8332_00800.
(7) (3R)-3-Hydroxyhexanoyl-[acyl-carrier protein] <=> trans-Hex-2-enoyl-[acp]. (3R)-3-Hydroxyhexanoyl-[acyl-carrier protein] <=> trans-Hex-2-enoyl-[acp] + H2O (R04954, EC 4.2.1.59). Catalysed by 3-hydroxyacyl-[acyl-carrier-protein] dehydratase: fabZ, M8332_00815.
(8) trans-Hex-2-enoyl-[acp] <=> Hexanoyl-[acp]. Hexanoyl-[acp] + NAD+ <=> trans-Hex-2-enoyl-[acp] + NADH + H+ (R04955, EC 1.3.1.9). Catalysed by enoyl-[acyl-carrier protein] reductase I: fabI; enoyl-[acyl-carrier protein] reductase II: M8332_05495. Alternatively: Hexanoyl-[acp] + NADP+ <=> trans-Hex-2-enoyl-[acp] + NADPH + H+ (R04956, EC 1.3.1.10). Catalysed by enoyl-[acyl-carrier protein] reductase I: fabI.
(9) Hexanoyl-[acp] + Malonyl-[acyl-carrier protein] <=> 3-Oxooctanoyl-[acp]. Hexanoyl-[acp] + Malonyl-[acyl-carrier protein] <=> 3-Oxooctanoyl-[acp] + CO2 + Acyl-carrier protein (R04957, EC 2.3.1.179). Catalysed by 3-oxoacyl-[acyl-carrier-protein] synthase II: fabF.
(10) 3-Oxooctanoyl-[acp] <=> (3R)-3-Hydroxyoctanoyl-[acyl-carrier protein]. (3R)-3-Hydroxyoctanoyl-[acyl-carrier protein] + NADP+ <=> 3-Oxooctanoyl-[acp] + NADPH + H+ (R04536, EC 1.1.1.100). Catalysed by 3-oxoacyl-[acyl-carrier protein] reductase: M8332_00800.
(11) (3R)-3-Hydroxyoctanoyl-[acyl-carrier protein] <=> trans-Oct-2-enoyl-[acp]. (3R)-3-Hydroxyoctanoyl-[acyl-carrier protein] <=> trans-Oct-2-enoyl-[acp] + H2O (R04537, EC 4.2.1.59). Catalysed by 3-hydroxyacyl-[acyl-carrier-protein] dehydratase: fabZ, M8332_00815.
(12) trans-Oct-2-enoyl-[acp] <=> Octanoyl-[acp]. Octanoyl-[acp] + NAD+ <=> trans-Oct-2-enoyl-[acp] + NADH + H+ (R04958, EC 1.3.1.9). Catalysed by enoyl-[acyl-carrier protein] reductase I: fabI; enoyl-[acyl-carrier protein] reductase II: M8332_05495. Alternatively: Octanoyl-[acp] + NADP+ <=> trans-Oct-2-enoyl-[acp] + NADPH + H+ (R04959, EC 1.3.1.10). Catalysed by enoyl-[acyl-carrier protein] reductase I: fabI.
(13) Octanoyl-[acp] + Malonyl-[acyl-carrier protein] <=> 3-Oxodecanoyl-[acp]. Octanoyl-[acp] + Malonyl-[acyl-carrier protein] <=> 3-Oxodecanoyl-[acp] + CO2 + Acyl-carrier protein (R04960, EC 2.3.1.179). Catalysed by 3-oxoacyl-[acyl-carrier-protein] synthase II: fabF.
(14) 3-Oxodecanoyl-[acp] <=> (3R)-3-Hydroxydecanoyl-[acyl-carrier protein]. (3R)-3-Hydroxydecanoyl-[acyl-carrier protein] + NADP+ <=> 3-Oxodecanoyl-[acp] + NADPH (R04534, EC 1.1.1.100). Catalysed by 3-oxoacyl-[acyl-carrier protein] reductase: M8332_00800.
(15) (3R)-3-Hydroxydecanoyl-[acyl-carrier protein] <=> trans-Dec-2-enoyl-[acp]. (3R)-3-Hydroxydecanoyl-[acyl-carrier protein] <=> trans-Dec-2-enoyl-[acp] + H2O (R04535, EC 4.2.1.59). Catalysed by 3-hydroxyacyl-[acyl-carrier-protein] dehydratase: fabZ, M8332_00815.
(16) trans-Dec-2-enoyl-[acp] <=> Decanoyl-[acp]. Decanoyl-[acp] + NAD+ <=> trans-Dec-2-enoyl-[acp] + NADH + H+ (R04961, EC 1.3.1.9). Catalysed by enoyl-[acyl-carrier protein] reductase I: fabI; enoyl-[acyl-carrier protein] reductase II: M8332_05495. Alternatively: Decanoyl-[acp] + NADP+ <=> trans-Dec-2-enoyl-[acp] + NADPH + H+ (R04962, EC 1.3.1.10). Catalysed by enoyl-[acyl-carrier protein] reductase I: fabI.
(17) Decanoyl-[acp] + Malonyl-[acyl-carrier protein] <=> 3-Oxododecanoyl-[acp]. Decanoyl-[acp] + Malonyl-[acyl-carrier protein] <=> 3-Oxododecanoyl-[acp] + CO2 + Acyl-carrier protein (R04963, EC 2.3.1.179). Catalysed by 3-oxoacyl-[acyl-carrier-protein] synthase II: fabF.
(18) 3-Oxododecanoyl-[acp] <=> (3R)-3-Hydroxydodecanoyl-[acyl-carrier protein]. (3R)-3-Hydroxydodecanoyl-[acyl-carrier protein] + NADP+ <=> 3-Oxododecanoyl-[acp] + NADPH + H+ (R04964, EC 1.1.1.100). Catalysed by 3-oxoacyl-[acyl-carrier protein] reductase: M8332_00800.
(19) (3R)-3-Hydroxydodecanoyl-[acyl-carrier protein] <=> trans-Dodec-2-enoyl-[acp]. (3R)-3-Hydroxydodecanoyl-[acyl-carrier protein] <=> trans-Dodec-2-enoyl-[acp] + H2O (R04965, EC 4.2.1.59). Catalysed by 3-hydroxyacyl-[acyl-carrier-protein] dehydratase: fabZ, M8332_00815.
(20) trans-Dodec-2-enoyl-[acp] <=> Dodecanoyl-[acyl-carrier protein]. Dodecanoyl-[acyl-carrier protein] + NAD+ <=> trans-Dodec-2-enoyl-[acp] + NADH + H+ (R04724, EC 1.3.1.9). Catalysed by enoyl-[acyl-carrier protein] reductase I: fabI; enoyl-[acyl-carrier protein] reductase II: M8332_05495. Alternatively: Dodecanoyl-[acyl-carrier protein] + NADP+ <=> trans-Dodec-2-enoyl-[acp] + NADPH + H+ (R04725, EC 1.3.1.10). Catalysed by enoyl-[acyl-carrier protein] reductase I: fabI.
(21) Dodecanoyl-[acyl-carrier protein] + Malonyl-[acyl-carrier protein] <=> 3-Oxotetradecanoyl-[acp]. Dodecanoyl-[acyl-carrier protein] + Malonyl-[acyl-carrier protein] <=> 3-Oxotetradecanoyl-[acp] + CO2 + Acyl-carrier protein (R04726, EC 2.3.1.179). Catalysed by 3-oxoacyl-[acyl-carrier-protein] synthase II: fabF.
(22) 3-Oxotetradecanoyl-[acp] <=> (3R)-3-Hydroxytetradecanoyl-[acyl-carrier protein]. (3R)-3-Hydroxytetradecanoyl-[acyl-carrier protein] + NADP+ <=> 3-Oxotetradecanoyl-[acp] + NADPH + H+ (R04566, EC 1.1.1.100). Catalysed by 3-oxoacyl-[acyl-carrier protein] reductase: M8332_00800.
(23) (3R)-3-Hydroxytetradecanoyl-[acyl-carrier protein] <=> trans-Tetradec-2-enoyl-[acp]. (3R)-3-Hydroxytetradecanoyl-[acyl-carrier protein] <=> trans-Tetradec-2-enoyl-[acp] + H2O (R04568, EC 4.2.1.59). Catalysed by 3-hydroxyacyl-[acyl-carrier-protein] dehydratase: fabZ, M8332_00815.
(24) trans-Tetradec-2-enoyl-[acp] <=> Tetradecanoyl-[acp]. Tetradecanoyl-[acp] + NAD+ <=> trans-Tetradec-2-enoyl-[acp] + NADH + H+ (R04966, EC 1.3.1.9). Catalysed by enoyl-[acyl-carrier protein] reductase I: fabI; enoyl-[acyl-carrier protein] reductase II: M8332_05495. Alternatively: Tetradecanoyl-[acp] + NADP+ <=> trans-Tetradec-2-enoyl-[acp] + NADPH + H+ (R04967, EC 1.3.1.10). Catalysed by enoyl-[acyl-carrier protein] reductase I: fabI.
(25) Tetradecanoyl-[acp] + Malonyl-[acyl-carrier protein] <=> 3-Oxohexadecanoyl-[acp]. Tetradecanoyl-[acp] + Malonyl-[acyl-carrier protein] <=> 3-Oxohexadecanoyl-[acp] + CO2 + Acyl-carrier protein (R04968, EC 2.3.1.179). Catalysed by 3-oxoacyl-[acyl-carrier-protein] synthase II: fabF.
(26) 3-Oxohexadecanoyl-[acp] <=> (3R)-3-Hydroxypalmitoyl-[acyl-carrier protein]. (3R)-3-Hydroxypalmitoyl-[acyl-carrier protein] + NADP+ <=> 3-Oxohexadecanoyl-[acp] + NADPH + H+ (R04543, EC 1.1.1.100). Catalysed by 3-oxoacyl-[acyl-carrier protein] reductase: M8332_00800.
(27) (3R)-3-Hydroxypalmitoyl-[acyl-carrier protein] <=> trans-Hexadec-2-enoyl-[acp]. (3R)-3-Hydroxypalmitoyl-[acyl-carrier protein] <=> trans-Hexadec-2-enoyl-[acp] + H2O (R04544, EC 4.2.1.59). Catalysed by 3-hydroxyacyl-[acyl-carrier-protein] dehydratase: fabZ, M8332_00815.
(28) trans-Hexadec-2-enoyl-[acp] <=> Hexadecanoyl-[acp]. Hexadecanoyl-[acp] + NAD+ <=> trans-Hexadec-2-enoyl-[acp] + NADH + H+ (R04969, EC 1.3.1.9). Catalysed by enoyl-[acyl-carrier protein] reductase I: fabI; enoyl-[acyl-carrier protein] reductase II: M8332_05495. Alternatively: Hexadecanoyl-[acp] + NADP+ <=> trans-Hexadec-2-enoyl-[acp] + NADPH + H+ (R04970, EC 1.3.1.10). Catalysed by enoyl-[acyl-carrier protein] reductase I: fabI.

## Lysine biosynthesis, acetyl-DAP pathway, aspartate => lysine (module M00525, complete in this genome)
(1) L-Aspartate <=> 4-Phospho-L-aspartate. ATP + L-Aspartate <=> ADP + 4-Phospho-L-aspartate (R00480, EC 2.7.2.4). Catalysed by aspartate kinase: M8332_00270.
(2) 4-Phospho-L-aspartate <=> L-Aspartate 4-semialdehyde. L-Aspartate 4-semialdehyde + Orthophosphate + NADP+ <=> 4-Phospho-L-aspartate + NADPH + H+ (R02291, EC 1.2.1.11). Catalysed by aspartate-semialdehyde dehydrogenase: M8332_00300.
(3) L-Aspartate 4-semialdehyde <=> (2S,4S)-4-Hydroxy-2,3,4,5-tetrahydrodipicolinate. L-Aspartate 4-semialdehyde + Pyruvate <=> (2S,4S)-4-Hydroxy-2,3,4,5-tetrahydrodipicolinate + H2O (R10147, EC 4.3.3.7). Catalysed by 4-hydroxy-tetrahydrodipicolinate synthase: dapA (M8332_00290).
(4) (2S,4S)-4-Hydroxy-2,3,4,5-tetrahydrodipicolinate <=> 2,3,4,5-Tetrahydrodipicolinate. 2,3,4,5-Tetrahydrodipicolinate + NAD+ + H2O <=> (2S,4S)-4-Hydroxy-2,3,4,5-tetrahydrodipicolinate + NADH + H+ (R04198, EC 1.17.1.8). Catalysed by 4-hydroxy-tetrahydrodipicolinate reductase: dapB (M8332_00295). Alternatively: 2,3,4,5-Tetrahydrodipicolinate + NADP+ + H2O <=> (2S,4S)-4-Hydroxy-2,3,4,5-tetrahydrodipicolinate + NADPH + H+ (R04199, EC 1.17.1.8). Catalysed by 4-hydroxy-tetrahydrodipicolinate reductase: dapB.
(5) 2,3,4,5-Tetrahydrodipicolinate <=> N-Acetyl-L-2-amino-6-oxopimelate. 2,3,4,5-Tetrahydrodipicolinate + Acetyl-CoA + H2O <=> N-Acetyl-L-2-amino-6-oxopimelate + CoA (R04364, EC 2.3.1.89). Catalysed by tetrahydrodipicolinate N-acetyltransferase: dapD (M8332_00280).
(6) N-Acetyl-L-2-amino-6-oxopimelate <=> N6-Acetyl-LL-2,6-diaminoheptanedioate. N6-Acetyl-LL-2,6-diaminoheptanedioate + 2-Oxoglutarate <=> N-Acetyl-L-2-amino-6-oxopimelate + L-Glutamate (R04467, EC 2.6.1.-). Catalysed by aminotransferase: M8332_04200, M8332_05335.
(7) N6-Acetyl-LL-2,6-diaminoheptanedioate <=> LL-2,6-Diaminoheptanedioate. N6-Acetyl-LL-2,6-diaminoheptanedioate + H2O <=> Acetate + LL-2,6-Diaminoheptanedioate (R02733, EC 3.5.1.47). Catalysed by N-acetyldiaminopimelate deacetylase: M8332_00285.
(8) LL-2,6-Diaminoheptanedioate <=> meso-2,6-Diaminoheptanedioate (R02735, EC 5.1.1.7). Catalysed by diaminopimelate epimerase: dapF (M8332_00265).
(9) meso-2,6-Diaminoheptanedioate <=> L-Lysine. meso-2,6-Diaminoheptanedioate <=> L-Lysine + CO2 (R00451, EC 4.1.1.20). Catalysed by diaminopimelate decarboxylase: lysA (M8332_00275).

## UDP-MurNAc biosynthesis, Fru-6P => UDP-MurNAc (module M00995, complete in this genome)
(1) D-Fructose 6-phosphate <=> D-Glucosamine 6-phosphate. L-Glutamine + D-Fructose 6-phosphate <=> L-Glutamate + D-Glucosamine 6-phosphate (R00768, EC 2.6.1.16). Catalysed by glutamine---fructose-6-phosphate transaminase (isomerizing): glmS (M8332_02035).
(2) D-Glucosamine 6-phosphate <=> alpha-D-Glucosamine 1-phosphate. alpha-D-Glucosamine 1-phosphate <=> D-Glucosamine 6-phosphate (R02060, EC 5.4.2.10). Catalysed by phosphoglucosamine mutase: glmM (M8332_02030).
(3) alpha-D-Glucosamine 1-phosphate <=> N-Acetyl-alpha-D-glucosamine 1-phosphate. Acetyl-CoA + alpha-D-Glucosamine 1-phosphate <=> CoA + N-Acetyl-alpha-D-glucosamine 1-phosphate (R05332, EC 2.3.1.157). Catalysed by bifunctional UDP-N-acetylglucosamine pyrophosphorylase / glucosamine-1-phosphate N-acetyltransferase: glmU (M8332_01340).
(4) N-Acetyl-alpha-D-glucosamine 1-phosphate <=> UDP-N-acetyl-alpha-D-glucosamine. UTP + N-Acetyl-alpha-D-glucosamine 1-phosphate <=> Diphosphate + UDP-N-acetyl-alpha-D-glucosamine (R00416, EC 2.7.7.23). Catalysed by bifunctional UDP-N-acetylglucosamine pyrophosphorylase / glucosamine-1-phosphate N-acetyltransferase: glmU.
(5) UDP-N-acetyl-alpha-D-glucosamine <=> UDP-N-acetyl-3-(1-carboxyvinyl)-D-glucosamine. Phosphoenolpyruvate + UDP-N-acetyl-alpha-D-glucosamine <=> UDP-N-acetyl-3-(1-carboxyvinyl)-D-glucosamine + Orthophosphate (R00660, EC 2.5.1.7). Catalysed by UDP-N-acetylglucosamine 1-carboxyvinyltransferase: M8332_01375, murA (M8332_02450).
(6) UDP-N-acetyl-3-(1-carboxyvinyl)-D-glucosamine <=> UDP-N-acetylmuramate. UDP-N-acetylmuramate + NAD+ <=> UDP-N-acetyl-3-(1-carboxyvinyl)-D-glucosamine + NADH + H+ (R03191, EC 1.3.1.98). Catalysed by UDP-N-acetylmuramate dehydrogenase: murB (M8332_02010). Alternatively: UDP-N-acetylmuramate + NADP+ <=> UDP-N-acetyl-3-(1-carboxyvinyl)-D-glucosamine + NADPH + H+ (R03192, EC 1.3.1.98). Catalysed by UDP-N-acetylmuramate dehydrogenase: murB.

## Glycolysis, core module involving three-carbon compounds (module M00002, complete in this genome)
(1) Glycerone phosphate <=> D-Glyceraldehyde 3-phosphate. D-Glyceraldehyde 3-phosphate <=> Glycerone phosphate (R01015, EC 5.3.1.1). Catalysed by triosephosphate isomerase (TIM): tpiA (M8332_01960), tpiA (M8332_02200).
(2) D-Glyceraldehyde 3-phosphate <=> 3-Phospho-D-glyceroyl phosphate. D-Glyceraldehyde 3-phosphate + Orthophosphate + NAD+ <=> 3-Phospho-D-glyceroyl phosphate + NADH + H+ (R01061, EC 1.2.1.12). Catalysed by glyceraldehyde 3-phosphate dehydrogenase (phosphorylating): gap (M8332_01950).
(3) 3-Phospho-D-glyceroyl phosphate <=> 3-Phospho-D-glycerate. ATP + 3-Phospho-D-glycerate <=> ADP + 3-Phospho-D-glyceroyl phosphate (R01512, EC 2.7.2.3). Catalysed by phosphoglycerate kinase: M8332_01955.
(4) 3-Phospho-D-glycerate <=> 2-Phospho-D-glycerate. 2-Phospho-D-glycerate <=> 3-Phospho-D-glycerate (R01518, EC 5.4.2.11). Catalysed by 2,3-bisphosphoglycerate-dependent phosphoglycerate mutase: M8332_01200, M8332_01570.
(5) 2-Phospho-D-glycerate <=> Phosphoenolpyruvate. 2-Phospho-D-glycerate <=> Phosphoenolpyruvate + H2O (R00658, EC 4.2.1.11). Catalysed by enolase 1/2/3: eno (M8332_01965).
(6) Phosphoenolpyruvate <=> Pyruvate. ATP + Pyruvate <=> ADP + Phosphoenolpyruvate (R00200, EC 2.7.1.40). Catalysed by pyruvate kinase: pyk (M8332_03760).

## Lycopene biosynthesis, geranylgeranyl-PP => lycopene (module M00097, complete in this genome)
(1) Geranylgeranyl diphosphate <=> Prephytoene diphosphate. 2 Geranylgeranyl diphosphate <=> Diphosphate + Prephytoene diphosphate (R02065, EC 2.5.1.32). Catalysed by 15-cis-phytoene synthase: M8332_06445.
(2) Prephytoene diphosphate <=> 15-cis-Phytoene. Prephytoene diphosphate <=> Diphosphate + 15-cis-Phytoene (R04218, EC 2.5.1.32). Catalysed by 15-cis-phytoene synthase: M8332_06445.
(3) 15-cis-Phytoene <=> 15,9'-dicis-Phytofluene. Reaction R09653. No gene is listed for this step.
(4) 15,9'-dicis-Phytofluene <=> 9,15,9'-tricis-zeta-Carotene. Reaction R09654. No gene is listed for this step.
(5) 9,15,9'-tricis-zeta-Carotene <=> 9,9'-dicis-zeta-Carotene. Reaction R09655. No gene is listed for this step.
(6) 9,9'-dicis-zeta-Carotene <=> 7,9,9'-tricis-Neurosporene. Reaction R09656. No gene is listed for this step.
(7) 7,9,9'-tricis-Neurosporene <=> 7,9,7',9'-tetracis-Lycopene. Reaction R09658. No gene is listed for this step.
(8) 7,9,7',9'-tetracis-Lycopene <=> Lycopene. Reaction R07512. No gene is listed for this step.
(9) From the product of step 2: 15-cis-Phytoene <=> all-trans-Phytofluene. 15-cis-Phytoene + Acceptor <=> all-trans-Phytofluene + Reduced acceptor (R09692, EC 1.3.99.28, 1.3.99.29, 1.3.99.31). Catalysed by phytoene desaturase: crtI (M8332_06450).
(10) all-trans-Phytofluene <=> all-trans-zeta-Carotene. all-trans-Phytofluene + Acceptor <=> all-trans-zeta-Carotene + Reduced acceptor (R04787, EC 1.3.99.28, 1.3.99.29, 1.3.99.31). Catalysed by phytoene desaturase: crtI.
(11) all-trans-zeta-Carotene <=> all-trans-Neurosporene. all-trans-zeta-Carotene + Reduced acceptor + Oxygen <=> all-trans-Neurosporene + 2 H2O + Acceptor (R04798, EC 1.3.99.26, 1.3.99.28, 1.3.99.31). Catalysed by phytoene desaturase: crtI.
(12) all-trans-Neurosporene <=> Lycopene. all-trans-Neurosporene + Reduced acceptor + Oxygen <=> Lycopene + Acceptor + 2 H2O (R04800, EC 1.3.99.26, 1.3.99.31). Catalysed by phytoene desaturase: crtI.

## Pentose phosphate pathway, oxidative phase, glucose-6P => ribulose-5P (module M00006, complete in this genome)
(1) beta-D-Glucose 6-phosphate <=> D-Glucono-1,5-lactone 6-phosphate. beta-D-Glucose 6-phosphate + NADP+ <=> D-Glucono-1,5-lactone 6-phosphate + NADPH + H+ (R02736, EC 1.1.1.363, 1.1.1.49). Catalysed by glucose-6-phosphate 1-dehydrogenase: zwf (M8332_00350). Alternatively: beta-D-Glucose 6-phosphate + NAD+ <=> D-Glucono-1,5-lactone 6-phosphate + NADH + H+ (R10907, EC 1.1.1.363). Catalysed by glucose-6-phosphate 1-dehydrogenase: zwf.
(2) D-Glucono-1,5-lactone 6-phosphate <=> 6-Phospho-D-gluconate. D-Glucono-1,5-lactone 6-phosphate + H2O <=> 6-Phospho-D-gluconate (R02035, EC 3.1.1.31). Catalysed by 6-phosphogluconolactonase: M8332_02045.
(3) 6-Phospho-D-gluconate <=> D-Ribulose 5-phosphate. 6-Phospho-D-gluconate + NADP+ <=> D-Ribulose 5-phosphate + CO2 + NADPH + H+ (R01528, EC 1.1.1.44). Catalysed by 6-phosphogluconate dehydrogenase: gndA (M8332_00345). Alternatively: 6-Phospho-D-gluconate + NAD+ <=> D-Ribulose 5-phosphate + CO2 + NADH + H+ (R10221, EC 1.1.1.343). Catalysed by 6-phosphogluconate dehydrogenase: gndA.

## Coenzyme A biosynthesis, pantothenate => CoA (module M00120, complete in this genome)
(1) Pantothenate <=> D-4'-Phosphopantothenate. ATP + Pantothenate <=> ADP + D-4'-Phosphopantothenate (R03018, EC 2.7.1.33). Catalysed by type I pantothenate kinase: coaA (M8332_05470).
(2) D-4'-Phosphopantothenate <=> (R)-4'-Phosphopantothenoyl-L-cysteine. CTP + D-4'-Phosphopantothenate + L-Cysteine <=> CMP + Diphosphate + (R)-4'-Phosphopantothenoyl-L-cysteine (R04231, EC 6.3.2.5). Catalysed by phosphopantothenoylcysteine decarboxylase / phosphopantothenate---cysteine ligase: coaBC (M8332_03300).
(3) (R)-4'-Phosphopantothenoyl-L-cysteine <=> Pantetheine 4'-phosphate. (R)-4'-Phosphopantothenoyl-L-cysteine <=> Pantetheine 4'-phosphate + CO2 (R03269, EC 4.1.1.36). Catalysed by phosphopantothenoylcysteine decarboxylase / phosphopantothenate---cysteine ligase: coaBC.
(4) Pantetheine 4'-phosphate <=> Dephospho-CoA. ATP + Pantetheine 4'-phosphate <=> Diphosphate + Dephospho-CoA (R03035, EC 2.7.7.3). Catalysed by pantetheine-phosphate adenylyltransferase: coaD (M8332_04365).
(5) Dephospho-CoA <=> CoA. ATP + Dephospho-CoA <=> ADP + CoA (R00130, EC 2.7.1.24). Catalysed by dephospho-CoA kinase: coaE (M8332_03035).

## C1-unit interconversion, prokaryotes (module M00140, complete in this genome)
(1) Tetrahydrofolate <=> 5,10-Methylenetetrahydrofolate. 5,10-Methylenetetrahydrofolate + Glycine + H2O <=> Tetrahydrofolate + L-Serine (R00945, EC 2.1.2.1). Catalysed by glycine hydroxymethyltransferase: M8332_02395, M8332_05635.
(2) 5,10-Methylenetetrahydrofolate <=> 5,10-Methenyltetrahydrofolate. 5,10-Methylenetetrahydrofolate + NADP+ <=> 5,10-Methenyltetrahydrofolate + NADPH (R01220, EC 1.5.1.5). Catalysed by methylenetetrahydrofolate dehydrogenase (NADP+) / methenyltetrahydrofolate cyclohydrolase: M8332_03260.
(3) 5,10-Methenyltetrahydrofolate <=> 10-Formyltetrahydrofolate. 5,10-Methenyltetrahydrofolate + H2O <=> 10-Formyltetrahydrofolate + H+ (R01655, EC 3.5.4.9). Catalysed by methylenetetrahydrofolate dehydrogenase (NADP+) / methenyltetrahydrofolate cyclohydrolase: M8332_03260.
(4) 10-Formyltetrahydrofolate <=> Tetrahydrofolate. Tetrahydrofolate + Formate + ATP <=> ADP + Orthophosphate + 10-Formyltetrahydrofolate (R00943, EC 6.3.4.3). Catalysed by formate--tetrahydrofolate ligase: M8332_05345.

## Fatty acid biosynthesis, initiation (module M00082, complete in this genome)
(1) Acetyl-CoA <=> Malonyl-CoA. ATP + Acetyl-CoA + HCO3- <=> ADP + Orthophosphate + Malonyl-CoA (R00742, EC 6.4.1.2). Catalysed by acetyl-CoA carboxylase, biotin carboxylase subunit: M8332_00820; acetyl-CoA carboxylase carboxyl transferase subunit alpha: M8332_00830; acetyl-CoA carboxylase carboxyl transferase subunit beta: M8332_00825; acetyl-CoA carboxylase biotin carboxyl carrier protein: M8332_00810.
(2) Malonyl-CoA <=> Malonyl-[acyl-carrier protein]. Malonyl-CoA + Acyl-carrier protein <=> CoA + Malonyl-[acyl-carrier protein] (R01626, EC 2.3.1.39). Catalysed by [acyl-carrier-protein] S-malonyltransferase: M8332_00795.
(3) From the substrate of step 1: Acetyl-CoA <=> Acetyl-[acyl-carrier protein]. Reaction R01624. No gene is listed for this step.
(4) Acetyl-[acyl-carrier protein] + Malonyl-[acyl-carrier protein] <=> Acetoacetyl-[acp]. Reaction R04355 (fabF), as in step 1 of module M00083.
- Alternative to steps 3-4: Acetyl-CoA + Malonyl-[acyl-carrier protein] <=> Acetoacetyl-[acp]. Acetyl-CoA + Malonyl-[acyl-carrier protein] <=> Acetoacetyl-[acp] + CoA + CO2 (R10707, EC 2.3.1.180). Catalysed by 3-oxoacyl-[acyl-carrier-protein] synthase III: M8332_00785.

## C10-C20 isoprenoid biosynthesis, bacteria (module M00364, complete in this genome)
(1) Dimethylallyl diphosphate + Isopentenyl diphosphate <=> Geranyl diphosphate. Dimethylallyl diphosphate + Isopentenyl diphosphate <=> Diphosphate + Geranyl diphosphate (R01658, EC 2.5.1.1). Catalysed by geranylgeranyl diphosphate synthase, type II: M8332_03275.
(2) Geranyl diphosphate + Isopentenyl diphosphate <=> trans,trans-Farnesyl diphosphate. Geranyl diphosphate + Isopentenyl diphosphate <=> Diphosphate + trans,trans-Farnesyl diphosphate (R02003, EC 2.5.1.10). Catalysed by geranylgeranyl diphosphate synthase, type II: M8332_03275.
(3) trans,trans-Farnesyl diphosphate + Isopentenyl diphosphate <=> Geranylgeranyl diphosphate. trans,trans-Farnesyl diphosphate + Isopentenyl diphosphate <=> Diphosphate + Geranylgeranyl diphosphate (R02061, EC 2.5.1.29). Catalysed by geranylgeranyl diphosphate synthase, type II: M8332_03275.

## UDP-Glc biosynthesis, Glc => UDP-Glc (module M00549, complete in this genome)
(1) alpha-D-Glucose <=> alpha-D-Glucose 6-phosphate. ATP + alpha-D-Glucose <=> ADP + alpha-D-Glucose 6-phosphate (R01786, EC 2.7.1.2). Catalysed by glucokinase: M8332_03200.
(2) alpha-D-Glucose 6-phosphate <=> D-Glucose 1-phosphate. D-Glucose 1-phosphate <=> alpha-D-Glucose 6-phosphate (R00959, EC 5.4.2.2). Catalysed by phosphoglucomutase: M8332_00650.
(3) D-Glucose 1-phosphate <=> UDP-glucose. UTP + D-Glucose 1-phosphate <=> Diphosphate + UDP-glucose (R00289, EC 2.7.7.9). Catalysed by UTP--glucose-1-phosphate uridylyltransferase: galU (M8332_00475).

## Pentose phosphate pathway, archaea, fructose-6P => ribose-5P (module M00580, complete in this genome)
(1) D-Fructose 6-phosphate <=> D-arabino-Hex-3-ulose 6-phosphate. D-arabino-Hex-3-ulose 6-phosphate <=> D-Fructose 6-phosphate (R05339, EC 5.3.1.27). Catalysed by 6-phospho-3-hexuloisomerase: M8332_02215.
(2) D-arabino-Hex-3-ulose 6-phosphate <=> D-Ribulose 5-phosphate. D-Ribulose 5-phosphate + Formaldehyde <=> D-arabino-Hex-3-ulose 6-phosphate (R05338, EC 4.1.2.43). Catalysed by 3-hexulose-6-phosphate synthase: hxlA (M8332_02210).
(3) D-Ribulose 5-phosphate <=> D-Ribose 5-phosphate. D-Ribose 5-phosphate <=> D-Ribulose 5-phosphate (R01056, EC 5.3.1.6). Catalysed by ribose 5-phosphate isomerase A: rpiA (M8332_01580).

## Phosphate acetyltransferase-acetate kinase pathway, acetyl-CoA => acetate (module M00579, complete in this genome)
(1) Acetyl-CoA <=> Acetyl phosphate. Acetyl-CoA + Orthophosphate <=> CoA + Acetyl phosphate (R00230, EC 2.3.1.8). Catalysed by phosphate acetyltransferase: pta (M8332_01990).
(2) Acetyl phosphate <=> Acetate. ATP + Acetate <=> ADP + Acetyl phosphate (R00315, EC 2.7.2.1). Catalysed by acetate kinase: M8332_02775.

## UDP-Galf biosynthesis, UDP-Glc => UDP-Galf (module M01004, complete in this genome)
(1) UDP-glucose <=> UDP-alpha-D-galactose (R00291, EC 5.1.3.2). Catalysed by UDP-glucose 4-epimerase: galE (M8332_00660).
(2) UDP-alpha-D-galactose <=> UDP-alpha-D-galactofuranose (R00505, EC 5.4.99.9). Catalysed by UDP-galactopyranose mutase: glf (M8332_00520).

## Pentose phosphate pathway (Pentose phosphate cycle) (module M00004, partly present)
(1) beta-D-Glucose 6-phosphate <=> D-Glucono-1,5-lactone 6-phosphate. Reaction R02736 (zwf), as in step 1 of module M00006. Alternatively: Reaction R10907 (zwf), as in step 1 of module M00006.
(2) D-Glucono-1,5-lactone 6-phosphate <=> 6-Phospho-D-gluconate. Reaction R02035 (M8332_02045), as in step 2 of module M00006.
(3) 6-Phospho-D-gluconate <=> D-Ribulose 5-phosphate. Reaction R01528 (gndA), as in step 3 of module M00006. Alternatively: Reaction R10221 (gndA), as in step 3 of module M00006.
(4) D-Ribulose 5-phosphate <=> D-Xylulose 5-phosphate (R01529, EC 5.1.3.1). Catalysed by ribulose-phosphate 3-epimerase: rpe (M8332_03325).
(5) From the product of step 3: D-Ribulose 5-phosphate <=> D-Ribose 5-phosphate. Reaction R01056 (rpiA), as in step 3 of module M00580.
(6) D-Ribose 5-phosphate + D-Xylulose 5-phosphate <=> Sedoheptulose 7-phosphate + D-Glyceraldehyde 3-phosphate. Reaction R01641. No gene is listed for this step.
(7) Sedoheptulose 7-phosphate + D-Glyceraldehyde 3-phosphate <=> D-Erythrose 4-phosphate + D-Fructose 6-phosphate. Reaction R08575. No gene is listed for this step.
(8) D-Erythrose 4-phosphate + D-Xylulose 5-phosphate <=> D-Fructose 6-phosphate + D-Glyceraldehyde 3-phosphate. Reaction R01067. No gene is listed for this step.
(9) D-Fructose 6-phosphate <=> alpha-D-Glucose 6-phosphate. alpha-D-Glucose 6-phosphate <=> D-Fructose 6-phosphate (R13199, EC 5.3.1.9). Catalysed by glucose-6-phosphate isomerase: M8332_02260.
(10) alpha-D-Glucose 6-phosphate <=> beta-D-Glucose 6-phosphate (R02739, EC 5.3.1.9). Catalysed by glucose-6-phosphate isomerase: M8332_02260.

## Riboflavin biosynthesis, plants and bacteria, GTP => riboflavin/FMN/FAD (module M00125, partly present)
(1) GTP <=> 2,5-Diamino-6-(5-phospho-D-ribosylamino)pyrimidin-4(3H)-one. GTP + 4 H2O <=> Formate + 2,5-Diamino-6-(5-phospho-D-ribosylamino)pyrimidin-4(3H)-one + 2 Orthophosphate (R00425, EC 3.5.4.25). Catalysed by 3,4-dihydroxy 2-butanone 4-phosphate synthase / GTP cyclohydrolase II: ribA (M8332_02320).
(2) 2,5-Diamino-6-(5-phospho-D-ribosylamino)pyrimidin-4(3H)-one <=> 5-Amino-6-(5'-phosphoribosylamino)uracil. 2,5-Diamino-6-(5-phospho-D-ribosylamino)pyrimidin-4(3H)-one + H2O <=> 5-Amino-6-(5'-phosphoribosylamino)uracil + Ammonia (R03459, EC 3.5.4.26). Catalysed by diaminohydroxyphosphoribosylaminopyrimidine deaminase / 5-amino-6-(5-phosphoribosylamino)uracil reductase: ribD (M8332_02310).
(3) 5-Amino-6-(5'-phosphoribosylamino)uracil <=> 5-Amino-6-(5'-phospho-D-ribitylamino)uracil. 5-Amino-6-(5'-phospho-D-ribitylamino)uracil + NADP+ <=> 5-Amino-6-(5'-phosphoribosylamino)uracil + NADPH + H+ (R03458, EC 1.1.1.193). Catalysed by diaminohydroxyphosphoribosylaminopyrimidine deaminase / 5-amino-6-(5-phosphoribosylamino)uracil reductase: ribD.
(4) 5-Amino-6-(5'-phospho-D-ribitylamino)uracil <=> 5-Amino-6-(1-D-ribitylamino)uracil. Reaction R07280. No gene is listed for this step.
(5) New starting compound: D-Ribulose 5-phosphate <=> L-3,4-Dihydroxybutan-2-one 4-phosphate. D-Ribulose 5-phosphate <=> L-3,4-Dihydroxybutan-2-one 4-phosphate + Formate (R07281, EC 4.1.99.12). Catalysed by 3,4-dihydroxy 2-butanone 4-phosphate synthase / GTP cyclohydrolase II: ribA.
(6) 5-Amino-6-(1-D-ribitylamino)uracil + L-3,4-Dihydroxybutan-2-one 4-phosphate <=> 6,7-Dimethyl-8-(D-ribityl)lumazine. 5-Amino-6-(1-D-ribitylamino)uracil + L-3,4-Dihydroxybutan-2-one 4-phosphate <=> 6,7-Dimethyl-8-(D-ribityl)lumazine + 2 H2O + Orthophosphate (R04457, EC 2.5.1.78). Catalysed by 6,7-dimethyl-8-ribityllumazine synthase: ribH (M8332_02325).
(7) 6,7-Dimethyl-8-(D-ribityl)lumazine <=> Riboflavin. 2 6,7-Dimethyl-8-(D-ribityl)lumazine <=> Riboflavin + 5-Amino-6-(1-D-ribitylamino)uracil (R00066, EC 2.5.1.9). Catalysed by riboflavin synthase: M8332_02315.
(8) Riboflavin <=> FMN. ATP + Riboflavin <=> ADP + FMN (R00549, EC 2.7.1.26). Catalysed by riboflavin kinase / FMN adenylyltransferase: ribF (M8332_03955).
(9) FMN <=> FAD. ATP + FMN <=> Diphosphate + FAD (R00161, EC 2.7.7.2). Catalysed by riboflavin kinase / FMN adenylyltransferase: ribF.

## Menaquinone biosynthesis, chorismate (+ polyprenyl-PP) => menaquinol (module M00116, partly present)
(1) Chorismate <=> Isochorismate (R01717, EC 5.4.4.2). Catalysed by menaquinone-specific isochorismate synthase: M8332_06405.
(2) Isochorismate <=> 2-Succinyl-5-enolpyruvyl-6-hydroxy-3-cyclohexene-1-carboxylate. Isochorismate + 2-Oxoglutarate <=> 2-Succinyl-5-enolpyruvyl-6-hydroxy-3-cyclohexene-1-carboxylate + CO2 (R08165, EC 2.2.1.9). Catalysed by 2-succinyl-5-enolpyruvyl-6-hydroxy-3-cyclohexene-1-carboxylate synthase: menD (M8332_06410).
(3) 2-Succinyl-5-enolpyruvyl-6-hydroxy-3-cyclohexene-1-carboxylate <=> (1R,6R)-6-Hydroxy-2-succinylcyclohexa-2,4-diene-1-carboxylate. 2-Succinyl-5-enolpyruvyl-6-hydroxy-3-cyclohexene-1-carboxylate <=> (1R,6R)-6-Hydroxy-2-succinylcyclohexa-2,4-diene-1-carboxylate + Pyruvate (R08166, EC 4.2.99.20). Catalysed by 2-succinyl-6-hydroxy-2,4-cyclohexadiene-1-carboxylate synthase: M8332_06415.
(4) (1R,6R)-6-Hydroxy-2-succinylcyclohexa-2,4-diene-1-carboxylate <=> 2-Succinylbenzoate. 2-Succinylbenzoate + H2O <=> (1R,6R)-6-Hydroxy-2-succinylcyclohexa-2,4-diene-1-carboxylate (R04031, EC 4.2.1.113). Catalysed by o-succinylbenzoate synthase: M8332_06420.
(5) 2-Succinylbenzoate <=> 2-Succinylbenzoyl-CoA. ATP + 2-Succinylbenzoate + CoA <=> AMP + Diphosphate + 2-Succinylbenzoyl-CoA (R04030, EC 6.2.1.26). Catalysed by o-succinylbenzoate---CoA ligase: M8332_06565.
(6) 2-Succinylbenzoyl-CoA <=> 1,4-Dihydroxy-2-naphthoyl-CoA. 2-Succinylbenzoyl-CoA <=> 1,4-Dihydroxy-2-naphthoyl-CoA + H2O (R07263, EC 4.1.3.36). Catalysed by naphthoate synthase: menB (M8332_06560).
